genome-scale metabolic model for Pseudomonas aeruginosa PAO1 (medeirosfilho1/Integration-paeruginosa): Butanoate metabolism
Organism: Pseudomonas aeruginosa PAO1
6 reactions and 5 genes.

1. Butanoyl-CoA:NAD+ 2-oxidoreductase (rxn00868), EC 1.3.1.44, 1.3.8.1
   NADH + H+ + Crotonyl-CoA <=> NAD + Butyryl-CoA  (cytosol)
   Genes: PA2950
   Note: PROTEIN_ASSOCIATION: PA2950
PROTEIN_CLASS: 1.3.1.44
SOURCE: iMO1056|Opt208964
DGR: 16.55
DGR_ERROR: 1.19
KEGG: R01171
METACYC: RXN-12558.c
BIGG: ACOAD1
IMO1056: ACOAD1
KEGG_PATHWAY: Butanoate metabolism
METACYC_PATHWAY: Energy-Metabolism|Fermentation|PWY-6863|PWY-6883|PWY-6886
MODELSEED_PATHWAY: Scenario:Acetyl-CoA fermentation to Butyrate/ButanoylCoA to Butanoate;Scenario:Acetyl-CoA fermentation to Butyrate/CrotonoylCoA to ButanoylCoA;Scenario:Acetyl-CoA fermentation to Butyrate/AcetylCoA to CrotonoylCoA
REFERENCES: null

2. (R)-3-Hydroxybutanoate:NAD+ oxidoreductase (rxn00992), EC 1.1.1.30
   NAD + (R)-3-Hydroxybutanoate <=> NADH + H+ + Acetoacetate  (cytosol)
   Genes: bdhA
   Note: PROTEIN_ASSOCIATION: BdhA
PROTEIN_CLASS: 1.1.1.30
SOURCE: iMO1056|Opt208964
DGR: 3.76
DGR_ERROR: 1.08
KEGG: R01361
METACYC: 3-HYDROXYBUTYRATE-DEHYDROGENASE-RXN.c
BIGG: 3HBUTDH|BDH
IMO1056: 3HBUTDH
KEGG_PATHWAY: Synthesis and degradation of ketone bodies|Butanoate metabolism
METACYC_PATHWAY: Energy-Metabolism|OTHER-ENERGY|PWY66-367|PWY66-368
MODELSEED_PATHWAY: Scenario:Polyhydroxybutyrate metabolism/S 3 HydroxybutanoylCoA to R 3 HydroxybutanoylCoA;Scenario:Polyhydroxybutyrate metabolism/Acetoacetate to R 3 HydroxybutanoylCoA;Scenario:Polyhydroxybutyrate metabolism/Polyhydroxybutyrate polymeriza

3. (R,R)-Butane-2,3-diol:NAD+ oxidoreductase (rxn02112), EC 1.1.1.4
   NAD + BDOH <=> NADH + H+ + ACTN  (cytosol)
   Genes: PA4153
   Note: PROTEIN_ASSOCIATION: PA4153
PROTEIN_CLASS: 1.1.1.76
SOURCE: iMO1056|Opt208964
DGR: 3.76
DGR_ERROR: 1.08
KEGG: R02946
METACYC: RR-BUTANEDIOL-DEHYDROGENASE-RXN.c
BIGG: BTDD-RR
IMO1056: BTDD-RR
KEGG_PATHWAY: Butanoate metabolism
METACYC_PATHWAY: 2-3-Butanediol-Degradation|Alcohol-Degradation|Butanediol-Biosynthesis|Degradation|Energy-Metabolism|Fermentation|P125-PWY|PWY-5951|PWY-6396|PWY3O-246
MODELSEED_PATHWAY: Scenario:Acetoin, butanediol metabolism/Pyruvate to Butane23diol
REFERENCES: null

4. (R)-Acetoin racemase (rxn02115), EC 5.1.2.4
   ACTN <=> (S)-Acetoin  (cytosol)
   Note: PROTEIN_ASSOCIATION: null
PROTEIN_CLASS: 5.1.2.4
SOURCE: Curation
DGR: 0
DGR_ERROR: 2
KEGG: R02949
METACYC: ACETOIN-RACEMASE-RXN.c
BIGG: null
IMO1056: null
KEGG_PATHWAY: null
METACYC_PATHWAY: null
MODELSEED_PATHWAY: Scenario:Acetoin, butanediol metabolism/Pyruvate to Butane23diol
REFERENCES: null

5. (S,S)-Butane-2,3-diol:NAD+ oxidoreductase (rxn02632)
   NAD + (S,S)-2,3-Butanediol <=> NADH + H+ + (S)-Acetoin  (cytosol)
   Genes: PA4153
   Note: PROTEIN_ASSOCIATION: PA4153
PROTEIN_CLASS: 1.1.1.76
SOURCE: Opt208964
DGR: 3.76
DGR_ERROR: 1.07969
KEGG: R03707
METACYC: null
BIGG: null
IMO1056: null
KEGG_PATHWAY: null
METACYC_PATHWAY: null
MODELSEED_PATHWAY: Scenario:Acetoin, butanediol metabolism/Pyruvate to Butane23diol
REFERENCES: null

6. poly(3-hydroxyalkanoic acid) synthase (rxn13888)
   2 (S)-Hydroxydecanoyl-CoA => CoA + beta-hydroxydecanoyl-beta-hydroxydecanoyl-S-CoA  (cytosol)
   Genes: (phaC1) or (phaC2)
   Note: PROTEIN_ASSOCIATION: PhaC1 or PhaC2
PROTEIN_CLASS: 2.3.1.-
SOURCE: iMO1056
DGR: null
DGR_ERROR: 2
KEGG: null
METACYC: null
BIGG: null
IMO1056: PHAC
KEGG_PATHWAY: null
METACYC_PATHWAY: null
MODELSEED_PATHWAY: null
REFERENCES: null

Genes: PA2950, bdhA, PA4153, phaC1, phaC2